# Degradation of aromatic compounds - Citrobacter sp. XT1-2-2
KEGG pathway cix01220
Organism: Citrobacter sp. XT1-2-2 (Prokaryotes > Bacteria > Enterobacteria > Citrobacter)
Genes are placed on KEGG's reference pathway by orthology. The organism may not use every step.
Only part of this genome's gene assignments is listed here.
Class: Pathway map

Trans-cinnamate degradation, trans-cinnamate => acetyl-CoA (module M00545, complete in this genome)
1. trans-Cinnamate => cis-3-(3-Carboxyethenyl)-3,5-cyclohexadiene-1,2-diol. trans-Cinnamate + Oxygen + NADH + H+ <=> cis-3-(3-Carboxyethenyl)-3,5-cyclohexadiene-1,2-diol + NAD+ (R06783, EC 1.14.12.19). Catalysed by 3-phenylpropionate/trans-cinnamate dioxygenase ferredoxin reductase component: M4I31_06385; 3-phenylpropionate/trans-cinnamate dioxygenase subunit alpha: M4I31_06405; 3-phenylpropionate/trans-cinnamate dioxygenase subunit beta: M4I31_06400.
2. cis-3-(3-Carboxyethenyl)-3,5-cyclohexadiene-1,2-diol => trans-2,3-Dihydroxycinnamate. cis-3-(3-Carboxyethenyl)-3,5-cyclohexadiene-1,2-diol + NAD+ <=> trans-2,3-Dihydroxycinnamate + NADH + H+ (R06785, EC 1.3.1.87). Catalysed by 2,3-dihydroxy-2,3-dihydrophenylpropionate dehydrogenase: hcaB (M4I31_06390).
3. From the substrate of step 1: trans-Cinnamate => trans-3-Hydroxycinnamate. Reaction R06781.
4. trans-3-Hydroxycinnamate => trans-2,3-Dihydroxycinnamate. trans-3-Hydroxycinnamate + Oxygen + NADH + H+ <=> trans-2,3-Dihydroxycinnamate + H2O + NAD+ (R06787, EC 1.14.13.127). Catalysed by 3-(3-hydroxy-phenyl)propionate hydroxylase: M4I31_18185.
5. trans-2,3-Dihydroxycinnamate => 2-Hydroxy-6-ketononatrienedioate. trans-2,3-Dihydroxycinnamate + Oxygen <=> 2-Hydroxy-6-ketononatrienedioate (R06788, EC 1.13.11.16). Catalysed by 2,3-dihydroxyphenylpropionate 1,2-dioxygenase: mhpB (M4I31_18180).
6. 2-Hydroxy-6-ketononatrienedioate => 2-Hydroxy-2,4-pentadienoate. 2-Hydroxy-6-ketononatrienedioate + H2O <=> 2-Hydroxy-2,4-pentadienoate + Fumarate (R06789, EC 3.7.1.14). Catalysed by 2-hydroxy-6-oxonona-2,4-dienedioate hydrolase: M4I31_18175.
7. 2-Hydroxy-2,4-pentadienoate => 4-Hydroxy-2-oxopentanoate. 2-Hydroxy-2,4-pentadienoate + H2O <=> 4-Hydroxy-2-oxopentanoate (R02601, EC 4.2.1.80). Catalysed by 2-keto-4-pentenoate hydratase: mhpD (M4I31_18170).
8. 4-Hydroxy-2-oxopentanoate => Acetaldehyde. Acetaldehyde + Pyruvate <=> 4-Hydroxy-2-oxopentanoate (R00750, EC 4.1.3.39). Catalysed by 4-hydroxy 2-oxovalerate aldolase: dmpG (M4I31_18160).
9. Acetaldehyde => Acetyl-CoA. Acetaldehyde + CoA + NAD+ <=> Acetyl-CoA + NADH + H+ (R00228, EC 1.2.1.10). Catalysed by acetaldehyde dehydrogenase / alcohol dehydrogenase: adhE (M4I31_10555); acetaldehyde dehydrogenase: M4I31_18165.

Further reactions
* 2-Hydroxymuconate <=> gamma-Oxalocrotonate (R03966, EC 5.3.2.6). Catalysed by 4-oxalocrotonate tautomerase: pptA (M4I31_11545), M4I31_14095.
* 2-Hydroxy-5-methyl-cis,cis-muconate <=> 2-Oxo-5-methyl-cis-muconate (R05389, EC 5.3.2.6). Catalysed by 4-oxalocrotonate tautomerase: pptA, M4I31_14095.
* Succinate + 2-Hydroxy-2,4-pentadienoate => 2-Hydroxy-6-oxonona-2,4-diene-1,9-dioate. 2-Hydroxy-2,4-pentadienoate + Succinate <=> 2-Hydroxy-6-oxonona-2,4-diene-1,9-dioate + H2O (R02603, EC 3.7.1.14). Catalysed by 2-hydroxy-6-oxonona-2,4-dienedioate hydrolase: M4I31_18175.
* 3-Carboxy-cis,cis-muconate => 2-Carboxy-2,5-dihydro-5-oxofuran-2-acetate. 2-Carboxy-2,5-dihydro-5-oxofuran-2-acetate <=> 3-Carboxy-cis,cis-muconate (R03307, EC 5.5.1.2). Catalysed by 3-carboxy-cis,cis-muconate cycloisomerase: M4I31_05125, M4I31_15620.
* 2-Carboxy-2,5-dihydro-5-oxofuran-2-acetate => 2-Oxo-2,3-dihydrofuran-5-acetate. 2-Carboxy-2,5-dihydro-5-oxofuran-2-acetate <=> 2-Oxo-2,3-dihydrofuran-5-acetate + CO2 (R03470, EC 4.1.1.44). Catalysed by 4-carboxymuconolactone decarboxylase: M4I31_11055, M4I31_22630.
* Phenol => 4-Hydroxybenzoate. 4-Hydroxybenzoate <=> Phenol + CO2 (R01238, EC 4.1.1.61). Catalysed by vanillate/4-hydroxybenzoate decarboxylase subunit C: M4I31_04915; flavin prenyltransferase: M4I31_04210, M4I31_04910, M4I31_07470; vanillate/4-hydroxybenzoate decarboxylase subunit D: M4I31_04920.
* 3-(3-Hydroxyphenyl)propanoic acid => 3-(2,3-Dihydroxyphenyl)propanoate. 3-(3-Hydroxyphenyl)propanoic acid + Oxygen + NADH + H+ <=> 3-(2,3-Dihydroxyphenyl)propanoate + H2O + NAD+ (R06786, EC 1.14.13.127). Catalysed by 3-(3-hydroxy-phenyl)propionate hydroxylase: M4I31_18185.
* 3-(2,3-Dihydroxyphenyl)propanoate => 2-Hydroxy-6-oxonona-2,4-diene-1,9-dioate. 3-(2,3-Dihydroxyphenyl)propanoate + Oxygen <=> 2-Hydroxy-6-oxonona-2,4-diene-1,9-dioate (R04376, EC 1.13.11.16). Catalysed by 2,3-dihydroxyphenylpropionate 1,2-dioxygenase: mhpB.
* Phenylpropanoate => cis-3-(Carboxy-ethyl)-3,5-cyclo-hexadiene-1,2-diol. Phenylpropanoate + Oxygen + NADH + H+ <=> cis-3-(Carboxy-ethyl)-3,5-cyclo-hexadiene-1,2-diol + NAD+ (R06782, EC 1.14.12.19). Catalysed by 3-phenylpropionate/trans-cinnamate dioxygenase ferredoxin reductase component: M4I31_06385; 3-phenylpropionate/trans-cinnamate dioxygenase subunit alpha: M4I31_06405; 3-phenylpropionate/trans-cinnamate dioxygenase subunit beta: M4I31_06400.
* cis-3-(Carboxy-ethyl)-3,5-cyclo-hexadiene-1,2-diol => 3-(2,3-Dihydroxyphenyl)propanoate. cis-3-(Carboxy-ethyl)-3,5-cyclo-hexadiene-1,2-diol + NAD+ <=> 3-(2,3-Dihydroxyphenyl)propanoate + NADH + H+ (R06784, EC 1.3.1.87). Catalysed by 2,3-dihydroxy-2,3-dihydrophenylpropionate dehydrogenase: hcaB.
* 1-Hydroxymethylnaphthalene => 1-Naphthaldehyde. 1-Hydroxymethylnaphthalene + NAD+ <=> 1-Naphthaldehyde + NADH + H+ (R06917, EC 1.1.1.1). Catalysed by alcohol dehydrogenase: fucO (M4I31_23085); S-(hydroxymethyl)glutathione dehydrogenase / alcohol dehydrogenase: M4I31_11245; acetaldehyde dehydrogenase / alcohol dehydrogenase: adhE; alcohol dehydrogenase: yiaY (M4I31_00760), fucO (M4I31_23085).
* (2-Naphthyl)methanol => 2-Naphthaldehyde. (2-Naphthyl)methanol + NAD+ <=> 2-Naphthaldehyde + NADH + H+ (R06927, EC 1.1.1.1). Catalysed by alcohol dehydrogenase: fucO; S-(hydroxymethyl)glutathione dehydrogenase / alcohol dehydrogenase: M4I31_11245; acetaldehyde dehydrogenase / alcohol dehydrogenase: adhE; alcohol dehydrogenase: yiaY, fucO.

Modules complete in this genome
* Trans-cinnamate degradation, trans-cinnamate => acetyl-CoA (M00545)
